# Propanoate metabolism - Lactiplantibacillus plantarum ZJ316
KEGG pathway lpt00640
Organism: Lactiplantibacillus plantarum ZJ316 (Prokaryotes > Bacteria > Bacilli > Lactiplantibacillus)
Projected from a reference pathway through KEGG orthologs, so not all of it need apply to this organism.
Class: Metabolism > Carbohydrate metabolism

## Reactions
- Propanoyl phosphate <=> Propanoyl-CoA. Propanoyl-CoA + Orthophosphate <=> Propanoyl phosphate + CoA (R00921, EC 2.3.1.8). Catalysed by phosphate acetyltransferase: pta (zj316_0862).
- 2-Oxobutanoate <=> Propanoyl-CoA. 2-Oxobutanoate + CoA <=> Propanoyl-CoA + Formate (R06987, EC 2.3.1.54). Catalysed by formate C-acetyltransferase: pflB (zj316_3144).
- Enzyme N6-(dihydrolipoyl)lysine => Enzyme N6-(lipoyl)lysine. Enzyme N6-(dihydrolipoyl)lysine + NAD+ <=> Enzyme N6-(lipoyl)lysine + NADH + H+ (R07618, EC 1.8.1.4). Catalysed by dihydrolipoyl dehydrogenase: pdhD (zj316_2149).
- Propanoate <=> Propanoyl phosphate. ATP + Propanoate <=> ADP + Propanoyl phosphate (R01353, EC 2.7.2.1). Catalysed by acetate kinase: ack2 (zj316_0505), ack1 (zj316_0415), ackA (zj316_2227).
- Acetyl-CoA => Malonyl-CoA. ATP + Acetyl-CoA + HCO3- <=> ADP + Orthophosphate + Malonyl-CoA (R00742, EC 6.4.1.2). Catalysed by acetyl-CoA carboxylase, biotin carboxylase subunit: accC1 (zj316_0728), accC2 (zj316_1676); acetyl-CoA carboxylase carboxyl transferase subunit alpha: accA1 (zj316_0730), accA2 (zj316_1678); acetyl-CoA carboxylase carboxyl transferase subunit beta: accD1 (zj316_0729), accD2 (zj316_1677); acetyl-CoA carboxylase biotin carboxyl carrier protein: accB1 (zj316_0727), accB2 (zj316_1674), accB3 (zj316_0551).
- 2-Hydroxybutanoic acid <=> 2-Oxobutanoate. 2-Hydroxybutanoic acid + NAD+ <=> 2-Oxobutanoate + NADH + H+ (R01000, EC 1.1.1.27). Catalysed by L-lactate dehydrogenase: ldh2 (zj316_1133), hicD1 (zj316_0541), ldh1 (zj316_0683), hicD2 (zj316_1273), hicD3 (zj316_2322).
- Propanal => Propane-1-ol. Propane-1-ol + NAD+ <=> Propanal + NADH + H+ (R02377, EC 1.1.1.202). Catalysed by 1,3-propanediol dehydrogenase: dhaT (zj316_2912).
